Cardiolipin Biosynthesis CL(i-13:0/a-17:0/22:0/25:0) (SMP0420670)

Organism: Mus musculus
Category: Metabolite Pathway / Metabolic

Summary
Cardiolipin (CL) is an important component of the inner mitochondrial membrane where it constitutes about 20% of the total lipid composition. It is essential for the optimal function of numerous enzymes that are involved in mitochondrial energy metabolism (Wikipedia). Cardiolipin biosynthesis occurs mainly in the mitochondria, but there also exists an alternative synthesis route for CDP-diacylglycerol that takes place in the endoplasmic reticulum. This second route may supplement this pathway. All membrane-localized enzymes are coloured dark green in the image. First, dihydroxyacetone phosphate (or glycerone phosphate) from glycolysis is used by the cytosolic enzyme glycerol-3-phosphate dehydrogenase [NAD(+)] to synthesize sn-glycerol 3-phosphate. Second, the mitochondrial outer membrane enzyme glycerol-3-phosphate acyltransferase esterifies an acyl-group to the sn-1 position of sn-glycerol 3-phosphate to form 1-acyl-sn-glycerol 3-phosphate (lysophosphatidic acid or LPA). Third, the enzyme 1-acyl-sn-glycerol-3-phosphate acyltransferase converts LPA into phosphatidic acid (PA or 1,2-diacyl-sn-glycerol 3-phosphate) by esterifying an acyl-group to the sn-2 position of the glycerol backbone. PA is then transferred to the inner mitochondrial membrane to continue cardiolipin synthesis. Fourth, magnesium-dependent phosphatidate cytidylyltransferase catalyzes the conversion of PA into CDP-diacylglycerol. Fifth, CDP-diacylglycerol--glycerol-3-phosphate 3-phosphatidyltransferase synthesizes phosphatidylglycerophosphate (PGP). Sixth, phosphatidylglycerophosphatase and protein-tyrosine phosphatase dephosphorylates PGP to form phosphatidylglycerol (PG). Last, cardiolipin synthase catalyzes the synthesis of cardiolipin by transferring a phosphatidyl group from a second CDP-diacylglycerol to PG. It requires a divalent metal cation cofactor.

References
PMID 3027100, PMID 3755721, PMID 3015943, PMID 1721057, PMID 16682971, PMID 16141072